One subsystem of blankName (QuantitativeBiology/ai-hackathon-humangem), a genome-scale metabolic model of Homo sapiens: 4 reactions and 3 genes.

- 5alpha-cholesta-7,24-dien-3beta-ol + H+ + NADPH → lathosterol + NADP+ in the cytosol. lanosterol D24-reductase (EC 1.3.1.72), encoded by DHCR24. PMID 7946524.
- H+ + lathosterol + NADH + O2 → 2 H2O + NAD+ + provitamin D3 in the cytosol. lathosterol,ferrocytochrome b5:oxygen oxidoreductase 5,6-dehydrogenating (EC 1.14.21.6), encoded by SC5D. PMID 11731337, 7946524.
- H+ + NADPH + provitamin D3 → cholesterol + NADP+ in the cytosol. cholesterol:NADP+ delta7-oxidoreductase (EC 1.3.1.21), encoded by DHCR7. PMID 15670717, 7946524, 9465114.
- H+ + lathosterol + NADPH + O2 → 2 H2O + NADP+ + provitamin D3 in the cytosol. lathosterol,ferrocytochrome b5:oxygen oxidoreductase 5,6-dehydrogenating (EC 1.14.21.6), encoded by SC5D. PMID 11731337, 7946524.

Genes: DHCR24, SC5D, DHCR7

Subsystem: Cholesterol biosynthesis 2